# Citrate cycle (TCA cycle) - Salmonella enterica subsp. enterica serovar Typhi P-stx-12
KEGG pathway sex00020
Organism: Salmonella enterica subsp. enterica serovar Typhi P-stx-12 (Prokaryotes > Bacteria > Enterobacteria > Salmonella)
Genes are placed on KEGG's reference pathway by orthology. The organism may not use every step.
Only part of this genome's gene assignments is listed here.
Class: Metabolism > Carbohydrate metabolism

## Citrate cycle, second carbon oxidation, 2-oxoglutarate => oxaloacetate (module M00011, complete in this genome)
1. 2-Oxoglutarate + Enzyme N6-(lipoyl)lysine => [Dihydrolipoyllysine-residue succinyltransferase] S-succinyldihydrolipoyllysine. 2-Oxoglutarate + Thiamin diphosphate <=> 3-Carboxy-1-hydroxypropyl-ThPP + CO2 (R00621, EC 1.2.4.2). Catalysed by 2-oxoglutarate dehydrogenase E1 component: STBHUCCB_22670. Then: 3-Carboxy-1-hydroxypropyl-ThPP + Enzyme N6-(lipoyl)lysine <=> [Dihydrolipoyllysine-residue succinyltransferase] S-succinyldihydrolipoyllysine + Thiamin diphosphate (R03316, EC 1.2.4.2). Catalysed by 2-oxoglutarate dehydrogenase E1 component: STBHUCCB_22670. Alternatively: 2-Oxoglutarate + Enzyme N6-(lipoyl)lysine <=> [Dihydrolipoyllysine-residue succinyltransferase] S-succinyldihydrolipoyllysine + CO2 (R01700, EC 1.2.4.2). Catalysed by 2-oxoglutarate dehydrogenase E1 component: STBHUCCB_22670.
2. [Dihydrolipoyllysine-residue succinyltransferase] S-succinyldihydrolipoyllysine <=> Succinyl-CoA + Enzyme N6-(dihydrolipoyl)lysine. Succinyl-CoA + Enzyme N6-(dihydrolipoyl)lysine <=> CoA + [Dihydrolipoyllysine-residue succinyltransferase] S-succinyldihydrolipoyllysine (R02570, EC 2.3.1.61). Catalysed by 2-oxoglutarate dehydrogenase E2 component (dihydrolipoamide succinyltransferase): STBHUCCB_22660.
3. Enzyme N6-(dihydrolipoyl)lysine <=> Enzyme N6-(lipoyl)lysine. Enzyme N6-(dihydrolipoyl)lysine + NAD+ <=> Enzyme N6-(lipoyl)lysine + NADH + H+ (R07618, EC 1.8.1.4). Catalysed by dihydrolipoyl dehydrogenase: STBHUCCB_1780.
4. Succinyl-CoA <=> Succinate. ATP + Succinate + CoA <=> ADP + Orthophosphate + Succinyl-CoA (R00405, EC 6.2.1.5). Catalysed by succinyl-CoA synthetase alpha subunit: STBHUCCB_22640; succinyl-CoA synthetase beta subunit: STBHUCCB_22650.
5. Succinate <=> Fumarate. Quinone + Succinate <=> Hydroquinone + Fumarate (R02164, EC 1.3.5.1). Catalysed by succinate dehydrogenase flavoprotein subunit: STBHUCCB_22690; succinate dehydrogenase iron-sulfur subunit: STBHUCCB_22680; succinate dehydrogenase flavoprotein subunit: STBHUCCB_46490; succinate dehydrogenase iron-sulfur subunit: STBHUCCB_46480; succinate dehydrogenase subunit D: STBHUCCB_46460.
6. Fumarate <=> (S)-Malate. (S)-Malate <=> Fumarate + H2O (R01082, EC 4.2.1.2). Catalysed by fumarate hydratase D: STBHUCCB_13480; fumarate hydratase, class I: STBHUCCB_14220, STBHUCCB_44490; fumarate hydratase, class II: STBHUCCB_14230.
7. (S)-Malate <=> Oxaloacetate. (S)-Malate + NAD+ <=> Oxaloacetate + NADH + H+ (R00342, EC 1.1.1.37). Catalysed by malate dehydrogenase: STBHUCCB_34620.

## Citrate cycle, first carbon oxidation, oxaloacetate => 2-oxoglutarate (module M00010, complete in this genome)
1. Oxaloacetate + Acetyl-CoA <=> Citrate. Citrate + CoA <=> Acetyl-CoA + H2O + Oxaloacetate (R00351, EC 2.3.3.1, 2.3.3.5). Catalysed by citrate synthase: STBHUCCB_22720; 2-methylcitrate synthase: STBHUCCB_26440.
2. Citrate <=> Isocitrate. Citrate <=> cis-Aconitate + H2O (R01325, EC 4.2.1.3). Catalysed by aconitate hydratase: STBHUCCB_17240; aconitate hydratase 2 / 2-methylisocitrate dehydratase: STBHUCCB_1830. Then: Isocitrate <=> cis-Aconitate + H2O (R01900, EC 4.2.1.3). Catalysed by aconitate hydratase: STBHUCCB_17240; aconitate hydratase 2 / 2-methylisocitrate dehydratase: STBHUCCB_1830. Alternatively: Citrate <=> Isocitrate (R01324, EC 4.2.1.3). Catalysed by aconitate hydratase: STBHUCCB_17240; aconitate hydratase 2 / 2-methylisocitrate dehydratase: STBHUCCB_1830.
3. Isocitrate => 2-Oxoglutarate. Isocitrate + NADP+ <=> Oxalosuccinate + NADPH + H+ (R01899, EC 1.1.1.42). Catalysed by isocitrate dehydrogenase: STBHUCCB_17880. Then: Oxalosuccinate <=> 2-Oxoglutarate + CO2 (R00268, EC 1.1.1.42). Catalysed by isocitrate dehydrogenase: STBHUCCB_17880. Alternatively: Isocitrate + NADP+ <=> 2-Oxoglutarate + CO2 + NADPH + H+ (R00267, EC 1.1.1.42). Catalysed by isocitrate dehydrogenase: STBHUCCB_17880.

## Pyruvate oxidation, pyruvate => acetyl-CoA (module M00307, complete in this genome)
1. Pyruvate + Thiamin diphosphate => 2-(alpha-Hydroxyethyl)thiamine diphosphate. Pyruvate + Thiamin diphosphate <=> 2-(alpha-Hydroxyethyl)thiamine diphosphate + CO2 (R00014, EC 1.2.4.1). Catalysed by pyruvate dehydrogenase E1 component: STBHUCCB_1760.
2. 2-(alpha-Hydroxyethyl)thiamine diphosphate + Enzyme N6-(lipoyl)lysine <=> [Dihydrolipoyllysine-residue acetyltransferase] S-acetyldihydrolipoyllysine + Thiamin diphosphate (R03270, EC 1.2.4.1). Catalysed by pyruvate dehydrogenase E1 component: STBHUCCB_1760.
3. [Dihydrolipoyllysine-residue acetyltransferase] S-acetyldihydrolipoyllysine <=> Acetyl-CoA + Enzyme N6-(dihydrolipoyl)lysine. Acetyl-CoA + Enzyme N6-(dihydrolipoyl)lysine <=> CoA + [Dihydrolipoyllysine-residue acetyltransferase] S-acetyldihydrolipoyllysine (R02569, EC 2.3.1.12). Catalysed by pyruvate dehydrogenase E2 component (dihydrolipoyllysine-residue acetyltransferase): STBHUCCB_1770.
* Alternative to steps 1-3: Pyruvate => Acetyl-CoA. Pyruvate + CoA + NAD+ <=> Acetyl-CoA + CO2 + NADH + H+ (R00209, EC 1.2.1.104). Catalysed by pyruvate dehydrogenase E1 component: STBHUCCB_1760; dihydrolipoyl dehydrogenase: STBHUCCB_1780; pyruvate dehydrogenase E2 component (dihydrolipoyllysine-residue acetyltransferase): STBHUCCB_1770. Alternatively: 2 Reduced ferredoxin + Acetyl-CoA + CO2 + 2 H+ <=> 2 Oxidized ferredoxin + Pyruvate + CoA (R01196, EC 1.2.7.1). Catalysed by pyruvate-ferredoxin/flavodoxin oxidoreductase: STBHUCCB_16520. Alternatively: Pyruvate + CoA + Oxidized flavodoxin <=> Acetyl-CoA + CO2 + Reduced flavodoxin (R10866, EC 1.2.8.1). Catalysed by pyruvate-ferredoxin/flavodoxin oxidoreductase: STBHUCCB_16520.
4. Enzyme N6-(dihydrolipoyl)lysine <=> Enzyme N6-(lipoyl)lysine. Reaction R07618 (STBHUCCB_1780), as in step 3 of module M00011.

## Further reactions
* Oxaloacetate => Phosphoenolpyruvate. ATP + Oxaloacetate <=> ADP + Phosphoenolpyruvate + CO2 (R00341, EC 4.1.1.49). Catalysed by phosphoenolpyruvate carboxykinase (ATP): STBHUCCB_42380.

## Modules complete in this genome
* Citrate cycle, first carbon oxidation, oxaloacetate => 2-oxoglutarate (M00010)
* Citrate cycle, second carbon oxidation, 2-oxoglutarate => oxaloacetate (M00011)
* Gluconeogenesis, oxaloacetate => fructose-6P (M00003)
* Pyruvate oxidation, pyruvate => acetyl-CoA (M00307)
* Methylcitrate cycle (M00982)
